Generated by homology with MetaCyc database (JunGeng/Microbiota-D3): adenosine nucleotides degradation I
Organism: Ligilactobacillus salivarius UCC118
3 reactions and 2 genes.

1. inosine nucleosidase, EC 3.2.2.2
   inosine + H2O -> D-Ribose + hypoxanthine  (system)
   Genes: YP_535712.1

2. IMP dehydrogenase;inosine-5'-monophosphate dehydrogenase;inosine 5'-monophosphate dehydrogenase, EC 1.1.1.205
   IMP + NAD+ + H2O <-> NADH + H+ + XMP  (system)
   Genes: YP_536339.1

3. xanthosine nucleosidase, EC 3.2.2.1
   H2O + xanthosine -> D-Ribose + xanthine  (system)
   Genes: YP_535712.1